Chloroalkane and chloroalkene degradation in an organism or community that the file does not name
Subsystem of FNEB6-bin-10 (celawson87/reverseEcology), a genome-scale metabolic model of an organism or community that the file does not name. It holds 3 reactions and 46 genes.
The model file names no subsystems; reactions are grouped by the subsystem or pathway that their identifiers have in BiGG, VMH, KEGG or MetaCyc, so a group may be only a fragment of its pathway.

- NAD + trans-3-Chloro-2-propene-1-ol <-> NADH + H+ + 3-Chloroallyl aldehyde in the cytosol. trans-3-Chloro-2-propene-1-ol:NAD+ oxidoreductase (EC 1.1.1.1), encoded by FNEB6-bin-10_CDS_12899 or FNEB6-bin-10_CDS_11496 or FNEB6-bin-10_CDS_10044 or FNEB6-bin-10_CDS_13084 or FNEB6-bin-10_CDS_10654.
- NAD + cis-3-Chloro-2-propene-1-ol <-> NADH + H+ + cis-3-Chloroallyl aldehyde in the cytosol. cis-3-Chloro-2-propene-1-ol:NAD+ oxidoreductase (EC 1.1.1.1), encoded by FNEB6-bin-10_CDS_12899 or FNEB6-bin-10_CDS_11496 or FNEB6-bin-10_CDS_10044 or FNEB6-bin-10_CDS_13084 or FNEB6-bin-10_CDS_10654.
- H2O + Dichloromethane <-> Formaldehyde + 2 H+ + 2 Cl- in the cytosol. dichloromethane chloride lyase adding H2O chloride hydrolysing formaldehyde forming (EC 4.5.1.3), encoded by FNEB6-bin-10_CDS_10976 or FNEB6-bin-10_CDS_10740 or FNEB6-bin-10_CDS_10849 or FNEB6-bin-10_CDS_12639 or FNEB6-bin-10_CDS_9791 or FNEB6-bin-10_CDS_9830 or FNEB6-bin-10_CDS_11884 or FNEB6-bin-10_CDS_7695 or FNEB6-bin-10_CDS_8769 or FNEB6-bin-10_CDS_10563 or FNEB6-bin-10_CDS_12627 or FNEB6-bin-10_CDS_13045 or FNEB6-bin-10_CDS_10211 or FNEB6-bin-10_CDS_7634 or FNEB6-bin-10_CDS_7620 or FNEB6-bin-10_CDS_11072 or FNEB6-bin-10_CDS_10986 or FNEB6-bin-10_CDS_8661 or FNEB6-bin-10_CDS_12866 or FNEB6-bin-10_CDS_9826 or FNEB6-bin-10_CDS_10150 or FNEB6-bin-10_CDS_7736 or FNEB6-bin-10_CDS_8086 or FNEB6-bin-10_CDS_13011 or FNEB6-bin-10_CDS_10298 or FNEB6-bin-10_CDS_8926 or FNEB6-bin-10_CDS_8931 or FNEB6-bin-10_CDS_9828 or FNEB6-bin-10_CDS_12825 or FNEB6-bin-10_CDS_13540 or FNEB6-bin-10_CDS_7817 or FNEB6-bin-10_CDS_13999 or FNEB6-bin-10_CDS_11239 or FNEB6-bin-10_CDS_9506 or FNEB6-bin-10_CDS_7906 or FNEB6-bin-10_CDS_13499 or FNEB6-bin-10_CDS_11881 or FNEB6-bin-10_CDS_13131 or FNEB6-bin-10_CDS_8766 or FNEB6-bin-10_CDS_8280 or FNEB6-bin-10_CDS_12700.

Genes: FNEB6-bin-10_CDS_12899, FNEB6-bin-10_CDS_11496, FNEB6-bin-10_CDS_10044, FNEB6-bin-10_CDS_13084, FNEB6-bin-10_CDS_10654, FNEB6-bin-10_CDS_10976, FNEB6-bin-10_CDS_10740, FNEB6-bin-10_CDS_10849, FNEB6-bin-10_CDS_12639, FNEB6-bin-10_CDS_9791, FNEB6-bin-10_CDS_9830, FNEB6-bin-10_CDS_11884, FNEB6-bin-10_CDS_7695, FNEB6-bin-10_CDS_8769, FNEB6-bin-10_CDS_10563, FNEB6-bin-10_CDS_12627, FNEB6-bin-10_CDS_13045, FNEB6-bin-10_CDS_10211, FNEB6-bin-10_CDS_7634, FNEB6-bin-10_CDS_7620, FNEB6-bin-10_CDS_11072, FNEB6-bin-10_CDS_10986, FNEB6-bin-10_CDS_8661, FNEB6-bin-10_CDS_12866, FNEB6-bin-10_CDS_9826, FNEB6-bin-10_CDS_10150, FNEB6-bin-10_CDS_7736, FNEB6-bin-10_CDS_8086, FNEB6-bin-10_CDS_13011, FNEB6-bin-10_CDS_10298, FNEB6-bin-10_CDS_8926, FNEB6-bin-10_CDS_8931, FNEB6-bin-10_CDS_9828, FNEB6-bin-10_CDS_12825, FNEB6-bin-10_CDS_13540, FNEB6-bin-10_CDS_7817, FNEB6-bin-10_CDS_13999, FNEB6-bin-10_CDS_11239, FNEB6-bin-10_CDS_9506, FNEB6-bin-10_CDS_7906, FNEB6-bin-10_CDS_13499, FNEB6-bin-10_CDS_11881, FNEB6-bin-10_CDS_13131, FNEB6-bin-10_CDS_8766, FNEB6-bin-10_CDS_8280, FNEB6-bin-10_CDS_12700